Glycine, serine, alanine, and threonine metabolism in Enterococcus faecium E1071
Subsystem of AGORA2 Enterococcus faecium E1071, a genome-scale metabolic model of Enterococcus faecium E1071, version 2.01. It holds 10 reactions and 20 genes.

1. aspartate-semialdehyde dehydrogenase (ASAD), EC 1.2.1.11
   L-Aspartate 4-semialdehyde + Nicotinamide adenine dinucleotide phosphate + hydrogenphosphate <=> 4-Phospho-L-aspartate + proton + Nicotinamide adenine dinucleotide phosphate - reduced  (cytosol)
   Genes: 535205.4.726_2.peg
   MetaNetX MNXR832

2. aspartate kinase (ASPK), EC 2.7.2.4
   L-aspartate + ATP <=> 4-Phospho-L-aspartate + ADP  (cytosol)
   Genes: 535205.4.727.peg
   MetaNetX MNXR861

3. choline dehydrogenase (CHOLD), EC 1.1.1.-, 1.1.1.1
   Choline + Nicotinamide adenine dinucleotide => betaine aldehyde + proton + Nicotinamide adenine dinucleotide - reduced  (cytosol)
   Genes: E6A31_RS02965 or EFME1071_RS06315 or E6A31_RS00955 or WP_002287572.1 or EFME1071_RS04995 or E6A31_RS07065 or E6A31_RS07060 or WP_002295967.1
   Rhea 33054; KEGG R08557; MetaNetX MNXR96697

4. L-Serine hydro-lyase (adding homocysteine) (CYSTS2)
   Hydrogen sulfide + L-serine => L-cysteine + Water  (cytosol)
   Genes: EFME1071_RS07225
   MetaNetX MNXR35532

5. glycine cleavage complex (GCCb), EC 2.1.2.10
   S-Aminomethyldihydrolipoylprotein + 5,6,7,8-Tetrahydrofolate => Dihydrolipolprotein + 5,10-Methylenetetrahydrofolate + Ammonium  (cytosol)
   Genes: (EFME1071_RS12245 and unknown gene) or (WP_002288010.1 or EFME1071_RS13655)
   MetaNetX MNXR82977

6. glycine-cleavage complex (GCCc), EC 1.8.1.4
   Dihydrolipolprotein + Nicotinamide adenine dinucleotide => proton + Lipoylprotein + Nicotinamide adenine dinucleotide - reduced  (cytosol)
   Genes: E6A31_RS02345 or (EFME1071_RS12245 and unknown genes and EFME1071_RS12245)
   MetaNetX MNXR2572

7. Glycine Hydroxymethyltransferase, Reversible (GHMT2r), EC 2.1.2.1
   L-serine + 5,6,7,8-Tetrahydrofolate <=> Glycine + Water + 5,10-Methylenetetrahydrofolate  (cytosol)
   Genes: 535205.4.410.peg
   Rhea 15484; KEGG R00945; MetaNetX MNXR100142

8. glycine C-acetyltransferase (GLYAT), EC 2.3.1.29
   Acetyl-CoA + Glycine <=> L-2-amino-3-oxobutanoic acid + Coenzyme A  (cytosol)
   Genes: 535205.4.2154_4.peg
   MetaNetX MNXR69171

9. 3-Phospho-D-glycerateNAD+ 2-oxidoreductase (PGCDr), EC 1.1.1.95
   3-Phospho-D-glycerate + Nicotinamide adenine dinucleotide <=> 3-phosphonatooxypyruvate(3-) + proton + Nicotinamide adenine dinucleotide - reduced  (cytosol)
   Genes: 535205.4.1893.peg or 535205.4.447.peg
   MetaNetX MNXR4184

10. L-threonine dehydrogenase (THRD), EC 1.1.1.103
   Nicotinamide adenine dinucleotide + L-threonine => L-2-amino-3-oxobutanoic acid + proton + Nicotinamide adenine dinucleotide - reduced  (cytosol)
   Genes: 535205.4.2155.peg
   MetaNetX MNXR69968

Genes: 535205.4.726_2.peg, 535205.4.727.peg, E6A31_RS02965, EFME1071_RS06315, E6A31_RS00955, WP_002287572.1, EFME1071_RS04995, E6A31_RS07065, E6A31_RS07060, WP_002295967.1, EFME1071_RS07225, EFME1071_RS12245, WP_002288010.1, EFME1071_RS13655, E6A31_RS02345, 535205.4.410.peg, 535205.4.2154_4.peg, 535205.4.1893.peg, 535205.4.447.peg, 535205.4.2155.peg